# Cardiolipin Biosynthesis CL(10:0/12:0/13:0/17:0) (SMP0598301)

Organism: Rattus norvegicus
Category: Metabolite Pathway / Metabolic
Propagated by homology from SMP0176467

## Description
Cardiolipin (CL) is an important component of the inner mitochondrial membrane where it constitutes about 20% of the total lipid composition. It is essential for the optimal function of numerous enzymes that are involved in mitochondrial energy metabolism (Wikipedia). Cardiolipin biosynthesis occurs mainly in the mitochondria, but there also exists an alternative synthesis route for CDP-diacylglycerol that takes place in the endoplasmic reticulum. This second route may supplement this pathway. All membrane-localized enzymes are coloured dark green in the image. First, dihydroxyacetone phosphate (or glycerone phosphate) from glycolysis is used by the cytosolic enzyme glycerol-3-phosphate dehydrogenase [NAD(+)] to synthesize sn-glycerol 3-phosphate. Second, the mitochondrial outer membrane enzyme glycerol-3-phosphate acyltransferase esterifies an acyl-group to the sn-1 position of sn-glycerol 3-phosphate to form 1-acyl-sn-glycerol 3-phosphate (lysophosphatidic acid or LPA). Third, the enzyme 1-acyl-sn-glycerol-3-phosphate acyltransferase converts LPA into phosphatidic acid (PA or 1,2-diacyl-sn-glycerol 3-phosphate) by esterifying an acyl-group to the sn-2 position of the glycerol backbone. PA is then transferred to the inner mitochondrial membrane to continue cardiolipin synthesis. Fourth, magnesium-dependent phosphatidate cytidylyltransferase catalyzes the conversion of PA into CDP-diacylglycerol. Fifth, CDP-diacylglycerol--glycerol-3-phosphate 3-phosphatidyltransferase synthesizes phosphatidylglycerophosphate (PGP). Sixth, phosphatidylglycerophosphatase and protein-tyrosine phosphatase dephosphorylates PGP to form phosphatidylglycerol (PG). Last, cardiolipin synthase catalyzes the synthesis of cardiolipin by transferring a phosphatidyl group from a second CDP-diacylglycerol to PG. It requires a divalent metal cation cofactor.

## References
PMID 15057822, PMID 22673903, PMID 15489334, PMID 15632090